ModelinRefCondition_biliverd (SystemsBioinformatics/cbmpy): Methylglyoxal Metabolism
Organism: an organism or community that the file does not name
3 reactions.
The model file names no subsystems; reactions are grouped by the subsystem or pathway that their identifiers have in BiGG, VMH, KEGG or MetaCyc, so a group may be only a fragment of its pathway.

1. methylglyoxal synthase (MGSA), EC 4.2.3.3
   Dihydroxyacetone phosphate → Phosphate + Methylglyoxal  (cytosol)

2. lactoylglutathione lyase (LGTHL), EC 4.4.1.5
   Reduced glutathione + Methylglyoxal ⇌ (R)-S-Lactoylglutathione  (cytosol)

3. hydroxyacylglutathione hydrolase (GLYOX), EC 3.1.2.6
   H2O + (R)-S-Lactoylglutathione → H+ + Reduced glutathione + D-Lactate  (cytosol)